Bifidobacterium angulatum DSM 20098 (cgj-tang/MAMBO_MCMC_run): Reactions with no subsystem
Organism: Bifidobacterium angulatum DSM 20098 = JCM 7096
11 reactions and 9 genes.

reaction | equation | compartment | EC | gene rule | PMID
O-Acetyl-L-homoserine acetate-lyase | O-Acetyl-L-homoserine + Reduced thioredoxin + thiosulfate(2-) <=> acetate + H+ + L-homocysteine + Sulfite + Oxidized thioredoxin | cytosol | 2.5.1.49 | 518635.7.peg.1583 or 518635.5.peg.1107 | -
4-carboxymuconolactone decarboxylase | 2-Carboxy-2,5-dihydro-5-oxofuran-2-acetate + H+ => 5-Oxo-4,5-dihydrofuran-2-acetate + CO2 | cytosol | 4.1.1.44 | 0000000.0.peg.1568 or 0000000.0.peg.880 or 0000000.0.peg.907 | -
exchange reaction for Pyridoxamine | Pyridoxamine <=> | extracellular | - | 518635.5.peg.1109 | -
exchange reaction for Pyridoxal | Pyridoxal <=> | extracellular | - | 518635.5.peg.1109 | -
exchange reaction for Pyridoxine | Pyridoxine <=> | extracellular | - | 518635.5.peg.1109 | -
RE3351C | 5-Hydroxyisourate + H2O <=> (R)-Allantoin + CO2 | cytosol | - | - | -
ATP:(R)-glycerate 3-phosphotransferase Glycine, serine and threonine metabolism EC:2.7.1.31 | ATP + D-glycerate => 3-Phospho-D-glycerate + ADP + H+ | cytosol | 2.7.1.31 | 0000000.0.peg.1348 | -
Isocitrate:NADP+ oxidoreductase (decarboxylating) Citrate cycle (TCA cycle) EC:1.1.1.42 | Isocitrate + NADP+ <=> oxalatosuccinate(3-) + H+ + NADPH | cytosol | 1.1.1.42 | 0000000.0.peg.1000 | -
Oxalosuccinate:NADP+ oxidoreductase (decarboxylating) Citrate cycle (TCA cycle) EC:1.1.1.42 | oxalatosuccinate(3-) + H+ => 2-Oxoglutarate + CO2 | cytosol | 1.1.1.42 | 0000000.0.peg.1000 | -
Formamidopyrimidine nucleoside triphosphate 7,8-8,9-dihydrolase Folate biosynthesis EC:3.5.4.16 | Formamidopyrimidine nucleoside triphosphate + H2O => 2,5-Diaminopyrimidine nucleoside triphosphate + Formate + H+ | cytosol | 3.5.4.16 | 0000000.0.peg.1555 | -
biomass0 | 0.0078094 acyl carrier protein + 0.092476 Peptidoglycan polymer (n subunits) + 0.50006 L-alanine + 0.0078094 S-Adenosyl-L-methionine + 0.28827 L-argininium(1+) + 0.23468 L-asparagine + 0.23468 L-aspartate(1-) + 40.1701 ATP + 0.0078094 calcium(2+) + 0.0078094 Chloride + 0.0078094 CoA + 0.0078094 Co2+ + 0.12988 CTP + 0.0078094 Cu2+ + 0.08898 L-cysteine + 0.011747 dATP + 0.011747 dCTP + 0.011747 dGTP + DNA replication + 0.011747 dTTP + 0.0078094 FAD + 0.0078094 Fe2+ + 0.0078094 Fe3+ + 0.25601 L-glutamine + 0.25601 L-glutamate(1-) + 0.5958 Glycine + 0.2091 GTP + 34.7965 H2O + 0.092623 L-histidine + 0.28255 L-isoleucine + 0.0078094 potassium + 0.43866 L-leucine + 0.33355 L-lysinium(1+) + 0.14934 L-methionine + 0.0078094 magnesium + 0.0078094 Mn2+ + 0.0078094 NAD+ + 0.0078094 NADP+ + 0.18056 L-phenylalanine + 0.21543 L-proline + Protein biosynthesis + 0.0078094 Pyridoxal 5'-phosphate + 0.0078094 Riboflavin + RNA transcription + 0.2097 L-serine + 0.0078094 sulfate + 0.24665 L-threonine + 0.055157 L-tryptophan + 0.13425 L-tyrosine + 0.092476 Undecaprenyl diphosphate + 0.14027 UTP + 0.4116 L-valine + 0.0078094 Zinc => 0.092476 Peptidoglycan polymer (n-1 subunits) + 40 ADP + 0.0078094 apoprotein + Produced biomass + 40 H+ + 39.9922 phosphate + 0.6024 Diphosphate | cytosol | - | - | -